Methane metabolism in Capnocytophaga ochracea DSM 7271
Subsystem of 521097.5 (emmamglass/ProbioticsAndWomensHealth), a genome-scale metabolic model of Capnocytophaga ochracea DSM 7271. It holds 6 reactions and 7 genes.
The model file names no subsystems; reactions are grouped by the subsystem or pathway that their identifiers have in BiGG, VMH, KEGG or MetaCyc, so a group may be only a fragment of its pathway.
The model names genes by KEGG entries, such as coc:Coch_0507. These are probably homologs, not this organism's own genes.

- CoM-S-S-CoB + Dihydromethanophenazine <=> HTP + Methanophenazine + CoM in the cytosol. Coenzyme B:coenzyme M:methanophenazine oxidoreductase (EC 1.8.98.1), encoded by coc:Coch_0507.
- Glycerone-phosphate + Glyceraldehyde3-phosphate <=> D-fructose-1,6-bisphosphate in the cytosol. Fructose-Bisphosphate Aldolase, Putative (EC 4.1.2.13), encoded by coc:Coch_1087 or coc:Coch_0110.
- ATP + D-fructose-6-phosphate <=> ADP + H+ + D-fructose-1,6-bisphosphate in the cytosol. Phosphofructokinase (EC 2.7.1.11), encoded by coc:Coch_1624.
- H2O + D-fructose-1,6-bisphosphate <=> Phosphate + D-fructose-6-phosphate in the cytosol. Fructose-1,6-Bisphosphatase, Putative / D-Fructose-1,6-Bisphosphate 1-Phosphohydrolase, Putative / Fbpase, Putative (EC 3.1.3.11), encoded by coc:Coch_1040.
- H4MPT + L-Serine <=> H2O + Glycine + 5,10-Methylenetetrahydromethanopterin in the cytosol. 5,10-methylenetetrahydromethanopterin:glycine hydroxymethyltransferase (EC 2.1.2.-, 2.1.2.1), encoded by coc:Coch_1617.
- Reduced coenzyme F420 + 5,10-Methylenetetrahydromethanopterin <=> Coenzyme F420 + 5-Methyl-H4MPT + H+ in the cytosol. 5,10-Methylenetetrahydromethanopterin:coenzyme-F420 oxidoreductase (EC 1.5.98.2, 1.5.99.11), encoded by halq:Hrr1229_013655.